One subsystem of AGORA2 Bacillus cereus BGSC 6E1, a genome-scale metabolic model of Bacillus cereus BGSC 6E1, version 2.01: 5 reactions and 8 genes.

- Dimethylallyl diphosphate + Isopentenyl diphosphate → Geranyl diphosphate + Diphosphate in the cytosol. Dimethylallyltranstransferase (EC 2.5.1.1), encoded by unknown gene and BCERE0004_RS20335 and unknown genes.
- Geranyl diphosphate + Isopentenyl diphosphate → Farnesyl diphosphate + Diphosphate in the cytosol. Geranyltranstransferase (EC 2.5.1.10), encoded by unknown genes and BCERE0004_RS20335 and unknown gene) or BCERE0004_RS20335.
- Farnesyl diphosphate + Isopentenyl diphosphate → 2-trans,6-trans,10-trans-geranylgeranyl diphosphate(3-) + Diphosphate in the cytosol. Farnesyltranstransferase (EC 2.5.1.29), encoded by (WP_000776082.1 or BCERE0004_RS07310) or BCERE0004_RS07300.
- Farnesyl diphosphate + Isopentenyl diphosphate → Diphosphate + trans,trans,cis-Geranylgeranyl diphosphate in the cytosol. Farnesyltranstransferase (Trans, Trans, Cis-Geranylgeranyl Diphosphate-Generating) (EC 2.5.1.-), encoded by BCERE0004_RS18485.
- H+ + NADH + O2 + squalene → (S)-2,3-epoxysqualene + H2O + NAD+ in the cytosol. Squalene epoxidase (nad[c]), encoded by WP_000746504.1 or WP_000082669.1 or WP_000094063.1.

Genes: BCERE0004_RS20335, WP_000776082.1, BCERE0004_RS07310, BCERE0004_RS07300, BCERE0004_RS18485, WP_000746504.1, WP_000082669.1, WP_000094063.1

Subsystem: Cholesterol metabolism